# Arginine biosynthesis - Rhodococcus sp. PAMC28707
KEGG pathway rhpc00220
Organism: Rhodococcus sp. PAMC28707 (Prokaryotes > Bacteria > Actinomycetota > Rhodococcus)
Projected from a reference pathway through KEGG orthologs, so not all of it need apply to this organism.
Only part of this genome's gene assignments is listed here.
Class: Metabolism > Amino acid metabolism

Ornithine-ammonia cycle (module M00978, partly present)
1. Ammonia => L-Glutamine. ATP + L-Glutamate + Ammonia <=> ADP + Orthophosphate + L-Glutamine (R00253, EC 6.3.1.2). Catalysed by glutamine synthetase: glnA (E5720_19355), glnA (E5720_19385).
2. L-Glutamine => Carbamoyl phosphate. 2 ATP + L-Glutamine + HCO3- + H2O <=> 2 ADP + Orthophosphate + L-Glutamate + Carbamoyl phosphate (R00575, EC 6.3.5.5). Catalysed by carbamoyl-phosphate synthase large subunit: carB (E5720_00725).
3. Carbamoyl phosphate => L-Citrulline. Carbamoyl phosphate + L-Ornithine <=> Orthophosphate + L-Citrulline (R01398, EC 2.1.3.3). Catalysed by ornithine carbamoyltransferase: argF (E5720_20435).
4. L-Citrulline => N-(L-Arginino)succinate. Reaction R01954.
5. N-(L-Arginino)succinate => L-Arginine. N-(L-Arginino)succinate <=> Fumarate + L-Arginine (R01086, EC 4.3.2.1). Catalysed by argininosuccinate lyase: argH (E5720_20450).
6. L-Arginine => CO2 + Ammonia. Reaction R13308.

Further reactions
  N-Acetyl-L-glutamate => N-Acetyl-L-glutamate 5-phosphate. ATP + N-Acetyl-L-glutamate <=> ADP + N-Acetyl-L-glutamate 5-phosphate (R02649, EC 2.7.2.8). Catalysed by acetylglutamate kinase: argB (E5720_20425).
  L-Arginine <=> L-Citrulline. L-Arginine + H2O <=> L-Citrulline + Ammonia (R00552, EC 3.5.3.6). Catalysed by arginine deiminase: E5720_05070.
  L-Glutamine => Ammonia. L-Glutamine + H2O <=> L-Glutamate + Ammonia (R00256, EC 3.5.1.2, 6.3.5.5). Catalysed by glutaminase: glsA (E5720_01165); carbamoyl-phosphate synthase large subunit: carB; phosphoribosylformylglycinamidine synthase subunit PurQ / glutaminase: purQ (E5720_06355).
  2-Oxoglutarate => L-Glutamate. L-Alanine + 2-Oxoglutarate <=> Pyruvate + L-Glutamate (R00258, EC 2.6.1.2). Catalysed by alanine-synthesizing transaminase: E5720_07245.
